1952283.0 (lanl/friendlyNets): genome-scale metabolic model of Ruminococcaceae bacterium UBA1417
File 1952283.0.xml in the GitHub repository lanl/friendlyNets.

The model has 793 reactions, 796 metabolites and 561 genes. Metabolites by compartment: cytosol 717, extracellular space 79.
The model file names no subsystems; reactions are grouped by the subsystem or pathway that their identifiers have in BiGG, VMH, KEGG or MetaCyc, so a group may be only a fragment of its pathway.

Subsystems (reactions, genes):
- Reactions with no subsystem: 139, 153
- Transport: 90, 95
- Exchange and demand reactions: 82, 0
- Purine metabolism: 55, 40
- Pyrimidine metabolism: 31, 25
- Fatty acid biosynthesis: 23, 10
- Phenylalanine, tyrosine and tryptophan biosynthesis: 19, 16
- Arginine and proline metabolism: 16, 18
- Pentose and glucuronate interconversions: 16, 16
- Cysteine and methionine metabolism: 14, 13
- Porphyrin and chlorophyll metabolism: 14, 3
- Nicotinate and nicotinamide metabolism: 13, 11
- Glycine, serine and threonine metabolism: 13, 13
- Valine, leucine and isoleucine biosynthesis: 12, 9
- Lysine biosynthesis: 12, 8
- Ubiquinone and other terpenoid-quinone biosynthesis: 12, 4
- Fructose and mannose metabolism: 11, 10
- Glycolysis / Gluconeogenesis: 11, 17
- Terpenoid backbone biosynthesis: 11, 8
- Alanine, aspartate and glutamate metabolism: 10, 13
- Pentose phosphate pathway: 10, 9
- Amino sugar and nucleotide sugar metabolism: 10, 10
- One carbon pool by folate: 9, 10
- Galactose metabolism: 9, 10
- Pantothenate and CoA biosynthesis: 8, 6
- Histidine metabolism: 7, 9
- Peptidoglycan biosynthesis: 6, 5
- Starch and sucrose metabolism: 6, 18
- Propanoate metabolism: 6, 10
- Vitamin B6 metabolism: 6, 5
- biotin biosynthesis I: 6, 4
- Citrate cycle (TCA cycle): 5, 7
- Glycerophospholipid metabolism: 5, 2
- Thiamine metabolism: 5, 4
- Valine, leucine and isoleucine degradation: 4, 2
- Biotin metabolism: 4, 3
- Streptomycin biosynthesis: 3, 5
- Methane metabolism: 3, 3
- Glyoxylate and dicarboxylate metabolism: 3, 4
- Pyruvate metabolism: 3, 5
- Nitrogen metabolism: 3, 3
- Folate biosynthesis: 3, 3
- superpathway of chorismate metabolism: 3, 0
- ubiquinol-8 biosynthesis (eukaryotic): 3, 0
- superpathway of branched chain amino acid biosynthesis: 3, 0
- glycine biosynthesis II: 3, 0
- L-methionine biosynthesis I: 3, 0
- Lysine degradation: 2, 1
- Phenylalanine metabolism: 2, 6
- Sulfur metabolism: 2, 2
- Riboflavin metabolism: 2, 1
- Carbon fixation in photosynthetic organisms: 2, 2
- D-Glutamine and D-glutamate metabolism: 2, 3
- Glutathione metabolism: 2, 2
- molybdenum cofactor biosynthesis: 2, 2
- ATP biosynthesis: 2, 5
- D-Alanine metabolism: 2, 3
- thiazole biosynthesis II (aerobic bacteria): 2, 2
- S-adenosyl-L-methionine cycle I: 1, 1
- (aminomethyl)phosphonate degradation: 1, 1
- Taurine and hypotaurine metabolism: 1, 1
- 2-deoxy-D-glucose 6-phosphate degradation: 1, 1
- L-lysine biosynthesis I: 1, 1
- rubber biosynthesis: 1, 1
- Butanoate metabolism: 1, 2
- aerobic respiration I (cytochrome c): 1, 1
- ophiobolin F biosynthesis: 1, 2
- Inositol phosphate metabolism: 1, 1
- Glycerolipid metabolism: 1, 3
- Aminobenzoate degradation: 1, 1
- Lipopolysaccharide biosynthesis: 1, 1
- 9-decynoate biosynthesis: 1, 1
- sedoheptulose bisphosphate bypass: 1, 2
- superpathway of fucose and rhamnose degradation: 1, 1
- biotin biosynthesis II: 1, 1
- thiazole biosynthesis I (facultative anaerobic bacteria): 1, 1
- methylerythritol phosphate pathway I: 1, 1
- glycogen degradation I: 1, 2
- Tryptophan metabolism: 1, 0
- L-lysine degradation VII: 1, 0
- poly(ribitol phosphate) wall teichoic acid biosynthesis I (B. subtilis): 1, 0
- enterobacterial common antigen biosynthesis: 1, 0
- trehalose biosynthesis I: 1, 0
- pyridoxal 5'-phosphate biosynthesis II: 1, 0
- L-histidine degradation V: 1, 0
- mixed acid fermentation: 1, 0

Biomass reaction biomass: 0.00719528 Siroheme + 0.00719528 Mn2+ + 0.0251172 Phosphatidylglycerol dioctadecanoyl + 0.00309563 Stearoyllipoteichoic acid (n=24), linked, unsubstituted + 0.00309563 Stearoyllipoteichoic acid (n=24), linked, glucose substituted + 0.0251172 phosphatidylethanolamine dioctadecanoyl + 0.00719528 Heme + 0.0251172 Stearoylcardiolipin (B. subtilis) + 0.00309563 Stearoyllipoteichoic acid (n=24), linked, N-acetyl-D-glucosamine + 0.00309563 tcam + 0.00719528 Ca2+ + 0.00309563 Stearoyllipoteichoic acid (n=24), linked, D-alanine substituted + 0.00719528 Cl- + 0.0116907 dGTP + 0.00719528 S-Adenosyl-L-methionine + 0.409331 Glycine + 0.176189 L-Phenylalanine + RNA transcription + Protein biosynthesis + 0.161028 L-Proline + 0.00719528 Calomide + 0.00719528 Tetrahydrofolate + 0.00719528 FAD + 0.0544956 L-Tryptophan + 0.0151845 TTP + 0.0424026 GTP + 0.00309563 glycerol teichoic acid (n=45), linked, unsubstituted + 0.11104 L-Tyrosine + 0.186842 L-Threonine + 0.267561 L-Alanine + 0.00719528 Sulfate + 0.0261242 CTP + 0.261005 L-Glutamine + 41.2914 ATP + 0.00719528 NADP + 0.056954 L-Cysteine + 0.00719528 Fe2+ + 0.00719528 BIOT + 0.193398 L-Arginine + 0.00719528 Putrescine + 0.34746 L-Leucine + 0.00719528 UDP-N-acetylglucosamine + 0.00719528 CoA + 0.00719528 ACP + 0.00719528 Spermidine + 0.148326 L-Aspartate + 0.00719528 TPP + 0.00309563 glycerol teichoic acid (n=45), linked, D-ala substituted + 0.00719528 Mg + 0.00309563 Bactoprenyl diphosphate + 0.00719528 NAD + DNA replication + 0.261005 L-Glutamate + 0.00309563 Peptidoglycan polymer (n subunits) + 0.0151845 dATP + 0.00719528 FMN + 0.00719528 K+ + 0.216753 L-Serine + 0.00719528 GSH + 0.00719528 Zn2+ + 0.00719528 Menaquinone 8 + 0.307716 L-Valine + 0.148326 L-Asparagine + 41.257 H+ + 0.0819482 L-Histidine + 0.113498 L-Methionine + 0.0116907 dCTP + 0.00719528 Riboflavin + 0.270429 L-Isoleucine + 0.0282247 UTP + 0.00719528 5-Methyltetrahydrofolate + 0.00719528 fe3 + 0.323695 L-Lysine + 0.00719528 10-Formyltetrahydrofolate + 0.00309563 glycerol teichoic acid (n=45), linked, glucose substituted + 0.00719528 Ubiquinone-8 + 0.00719528 Co2+ + 0.00719528 Cu2+ + 0.00719528 Pyridoxal phosphate + 0.00719528 2-Demethylmenaquinone 8 => 0.00719528 Cobinamide + 0.00719528 Dimethylbenzimidazole + Biomass + 41.2498 Phosphate + 0.00719528 apo-ACP + 41.257 ADP + 0.0123825 Peptidoglycan polymer (n-1 subunits) + 45.354 H2O + 0.184897 PPi